One subsystem of Staphylococcus_aureus_subsp._aureus_N315_SEED_model (yw595/SEED), a genome-scale metabolic model of Staphylococcus aureus subsp. aureus N315: 6 reactions and 6 genes.

- H2O + Thiamin <=> H+ + Toxopyrimidine + 4-Methyl-5--2-hydroxyethyl-thiazole in the cytosol. Thiamin hydrolase (EC 3.5.99.2), encoded by peg.1964.
- ATP + Toxopyrimidine <=> ADP + 4-Amino-5-phosphomethyl-2-methylpyrimidine in the cytosol. ATP:4-amino-5-hydroxymethyl-2-methylpyrimidine 5-phosphotransferase (EC 2.7.1.49), encoded by (peg.1963) or (peg.552).
- ATP + 4-Amino-5-phosphomethyl-2-methylpyrimidine <=> ADP + 4-Amino-2-methyl-5-diphosphomethylpyrimidine in the cytosol. ATP:4-amino-2-methyl-5-phosphomethylpyrimidine phosphotransferase (EC 2.7.4.7), encoded by (peg.1963) or (peg.552).
- H+ + 4-Methyl-5--2-phosphoethyl-thiazole + 4-Amino-2-methyl-5-diphosphomethylpyrimidine <=> PPi + Thiamine phosphate in the cytosol. 2-Methyl-4-amino-5-hydroxymethylpyrimidine-diphosphate:4-methyl-5- (EC 2.5.1.3), encoded by peg.1961.
- ATP + 4-Methyl-5--2-hydroxyethyl-thiazole <=> ADP + 4-Methyl-5--2-phosphoethyl-thiazole in the cytosol. ATP:4-methyl-5-(2-hydroxyethyl)-thiazole 2-phosphotransferase (EC 2.7.1.50), encoded by peg.1962.
- ATP + Thiamin <=> AMP + TPP in the cytosol. ATP:thiamin pyrophosphotransferase (EC 2.7.6.2), encoded by peg.1101.

Subsystem: Thiamin biosynthesis